model_alt (HerbertYao/algal-pcFBA): Reactions with no subsystem (part 12 of 25)
Organism: Chlamydomonas reinhardtii
8829 reactions and 77 genes.

3812. enzymeForm_1AGPEAT1819Z1845Z9Z12Z15Z_cplx_x(403)
   1.1104 cplx_x(403) -> enzyme_1AGPEAT1819Z1845Z9Z12Z15Z  (cytosol)

3813. enzymeForm_1AGPEAT1819Z1845Z9Z12Z15Z_rev_cplx_x(403)
   1.1104 cplx_x(403) -> enzyme_1AGPEAT1819Z1845Z9Z12Z15Z_rev  (cytosol)

3814. enzymeForm_1AGPEAT1829Z12Z1835Z9Z12Z_cplx_x(403)
   1.1104 cplx_x(403) -> enzyme_1AGPEAT1829Z12Z1835Z9Z12Z  (cytosol)

3815. enzymeForm_1AGPEAT1829Z12Z1835Z9Z12Z_rev_cplx_x(403)
   1.1104 cplx_x(403) -> enzyme_1AGPEAT1829Z12Z1835Z9Z12Z_rev  (cytosol)

3816. cplxForm_x(406)
   protein_Cre12.g537641 -> cplx_x(406)  (cytosol)

3817. enzymeForm_1AGPEAT1801819Z_cplx_x(406)
   1.13144 cplx_x(406) -> enzyme_1AGPEAT1801819Z  (cytosol)

3818. enzymeForm_1AGPEAT1801819Z_rev_cplx_x(406)
   1.13144 cplx_x(406) -> enzyme_1AGPEAT1801819Z_rev  (cytosol)

3819. enzymeForm_1AGPEAT1801829Z12Z_cplx_x(406)
   1.13144 cplx_x(406) -> enzyme_1AGPEAT1801829Z12Z  (cytosol)

3820. enzymeForm_1AGPEAT1801829Z12Z_rev_cplx_x(406)
   1.13144 cplx_x(406) -> enzyme_1AGPEAT1801829Z12Z_rev  (cytosol)

3821. enzymeForm_1AGPEAT1801835Z9Z12Z_cplx_x(406)
   1.13144 cplx_x(406) -> enzyme_1AGPEAT1801835Z9Z12Z  (cytosol)

3822. enzymeForm_1AGPEAT1801835Z9Z12Z_rev_cplx_x(406)
   1.13144 cplx_x(406) -> enzyme_1AGPEAT1801835Z9Z12Z_rev  (cytosol)

3823. enzymeForm_1AGPEAT1801845Z9Z12Z15Z_cplx_x(406)
   1.13144 cplx_x(406) -> enzyme_1AGPEAT1801845Z9Z12Z15Z  (cytosol)

3824. enzymeForm_1AGPEAT1801845Z9Z12Z15Z_rev_cplx_x(406)
   1.13144 cplx_x(406) -> enzyme_1AGPEAT1801845Z9Z12Z15Z_rev  (cytosol)

3825. enzymeForm_1AGPEAT18111Z1819Z_cplx_x(406)
   1.13144 cplx_x(406) -> enzyme_1AGPEAT18111Z1819Z  (cytosol)

3826. enzymeForm_1AGPEAT18111Z1819Z_rev_cplx_x(406)
   1.13144 cplx_x(406) -> enzyme_1AGPEAT18111Z1819Z_rev  (cytosol)

3827. enzymeForm_1AGPEAT18111Z1829Z12Z_cplx_x(406)
   1.13144 cplx_x(406) -> enzyme_1AGPEAT18111Z1829Z12Z  (cytosol)

3828. enzymeForm_1AGPEAT18111Z1829Z12Z_rev_cplx_x(406)
   1.13144 cplx_x(406) -> enzyme_1AGPEAT18111Z1829Z12Z_rev  (cytosol)

3829. enzymeForm_1AGPEAT18111Z1835Z9Z12Z_cplx_x(406)
   1.13144 cplx_x(406) -> enzyme_1AGPEAT18111Z1835Z9Z12Z  (cytosol)

3830. enzymeForm_1AGPEAT18111Z1835Z9Z12Z_rev_cplx_x(406)
   1.13144 cplx_x(406) -> enzyme_1AGPEAT18111Z1835Z9Z12Z_rev  (cytosol)

3831. enzymeForm_1AGPEAT18111Z1845Z9Z12Z15Z_cplx_x(406)
   1.13144 cplx_x(406) -> enzyme_1AGPEAT18111Z1845Z9Z12Z15Z  (cytosol)

3832. enzymeForm_1AGPEAT18111Z1845Z9Z12Z15Z_rev_cplx_x(406)
   1.13144 cplx_x(406) -> enzyme_1AGPEAT18111Z1845Z9Z12Z15Z_rev  (cytosol)

3833. enzymeForm_1AGPEAT1819Z1819Z_cplx_x(406)
   1.13144 cplx_x(406) -> enzyme_1AGPEAT1819Z1819Z  (cytosol)

3834. enzymeForm_1AGPEAT1819Z1819Z_rev_cplx_x(406)
   1.13144 cplx_x(406) -> enzyme_1AGPEAT1819Z1819Z_rev  (cytosol)

3835. enzymeForm_1AGPEAT1819Z1829Z12Z_cplx_x(406)
   1.13144 cplx_x(406) -> enzyme_1AGPEAT1819Z1829Z12Z  (cytosol)

3836. enzymeForm_1AGPEAT1819Z1829Z12Z_rev_cplx_x(406)
   1.13144 cplx_x(406) -> enzyme_1AGPEAT1819Z1829Z12Z_rev  (cytosol)

3837. enzymeForm_1AGPEAT1819Z1835Z9Z12Z_cplx_x(406)
   1.13144 cplx_x(406) -> enzyme_1AGPEAT1819Z1835Z9Z12Z  (cytosol)

3838. enzymeForm_1AGPEAT1819Z1835Z9Z12Z_rev_cplx_x(406)
   1.13144 cplx_x(406) -> enzyme_1AGPEAT1819Z1835Z9Z12Z_rev  (cytosol)

3839. enzymeForm_1AGPEAT1819Z1845Z9Z12Z15Z_cplx_x(406)
   1.13144 cplx_x(406) -> enzyme_1AGPEAT1819Z1845Z9Z12Z15Z  (cytosol)

3840. enzymeForm_1AGPEAT1819Z1845Z9Z12Z15Z_rev_cplx_x(406)
   1.13144 cplx_x(406) -> enzyme_1AGPEAT1819Z1845Z9Z12Z15Z_rev  (cytosol)

3841. enzymeForm_1AGPEAT1829Z12Z1835Z9Z12Z_cplx_x(406)
   1.13144 cplx_x(406) -> enzyme_1AGPEAT1829Z12Z1835Z9Z12Z  (cytosol)

3842. enzymeForm_1AGPEAT1829Z12Z1835Z9Z12Z_rev_cplx_x(406)
   1.13144 cplx_x(406) -> enzyme_1AGPEAT1829Z12Z1835Z9Z12Z_rev  (cytosol)

3843. cplxForm_x(405)
   protein_Cre10.g460350 -> cplx_x(405)  (cytosol)

3844. enzymeForm_1AGPEAT1801819Z_cplx_x(405)
   1.13382 cplx_x(405) -> enzyme_1AGPEAT1801819Z  (cytosol)

3845. enzymeForm_1AGPEAT1801819Z_rev_cplx_x(405)
   1.13382 cplx_x(405) -> enzyme_1AGPEAT1801819Z_rev  (cytosol)

3846. enzymeForm_1AGPEAT1801829Z12Z_cplx_x(405)
   1.13382 cplx_x(405) -> enzyme_1AGPEAT1801829Z12Z  (cytosol)

3847. enzymeForm_1AGPEAT1801829Z12Z_rev_cplx_x(405)
   1.13382 cplx_x(405) -> enzyme_1AGPEAT1801829Z12Z_rev  (cytosol)

3848. enzymeForm_1AGPEAT1801835Z9Z12Z_cplx_x(405)
   1.13382 cplx_x(405) -> enzyme_1AGPEAT1801835Z9Z12Z  (cytosol)

3849. enzymeForm_1AGPEAT1801835Z9Z12Z_rev_cplx_x(405)
   1.13382 cplx_x(405) -> enzyme_1AGPEAT1801835Z9Z12Z_rev  (cytosol)

3850. enzymeForm_1AGPEAT1801845Z9Z12Z15Z_cplx_x(405)
   1.13382 cplx_x(405) -> enzyme_1AGPEAT1801845Z9Z12Z15Z  (cytosol)

3851. enzymeForm_1AGPEAT1801845Z9Z12Z15Z_rev_cplx_x(405)
   1.13382 cplx_x(405) -> enzyme_1AGPEAT1801845Z9Z12Z15Z_rev  (cytosol)

3852. enzymeForm_1AGPEAT18111Z1819Z_cplx_x(405)
   1.13382 cplx_x(405) -> enzyme_1AGPEAT18111Z1819Z  (cytosol)

3853. enzymeForm_1AGPEAT18111Z1819Z_rev_cplx_x(405)
   1.13382 cplx_x(405) -> enzyme_1AGPEAT18111Z1819Z_rev  (cytosol)

3854. enzymeForm_1AGPEAT18111Z1829Z12Z_cplx_x(405)
   1.13382 cplx_x(405) -> enzyme_1AGPEAT18111Z1829Z12Z  (cytosol)

3855. enzymeForm_1AGPEAT18111Z1829Z12Z_rev_cplx_x(405)
   1.13382 cplx_x(405) -> enzyme_1AGPEAT18111Z1829Z12Z_rev  (cytosol)

3856. enzymeForm_1AGPEAT18111Z1835Z9Z12Z_cplx_x(405)
   1.13382 cplx_x(405) -> enzyme_1AGPEAT18111Z1835Z9Z12Z  (cytosol)

3857. enzymeForm_1AGPEAT18111Z1835Z9Z12Z_rev_cplx_x(405)
   1.13382 cplx_x(405) -> enzyme_1AGPEAT18111Z1835Z9Z12Z_rev  (cytosol)

3858. enzymeForm_1AGPEAT18111Z1845Z9Z12Z15Z_cplx_x(405)
   1.13382 cplx_x(405) -> enzyme_1AGPEAT18111Z1845Z9Z12Z15Z  (cytosol)

3859. enzymeForm_1AGPEAT18111Z1845Z9Z12Z15Z_rev_cplx_x(405)
   1.13382 cplx_x(405) -> enzyme_1AGPEAT18111Z1845Z9Z12Z15Z_rev  (cytosol)

3860. enzymeForm_1AGPEAT1819Z1819Z_cplx_x(405)
   1.13382 cplx_x(405) -> enzyme_1AGPEAT1819Z1819Z  (cytosol)

3861. enzymeForm_1AGPEAT1819Z1819Z_rev_cplx_x(405)
   1.13382 cplx_x(405) -> enzyme_1AGPEAT1819Z1819Z_rev  (cytosol)

3862. enzymeForm_1AGPEAT1819Z1829Z12Z_cplx_x(405)
   1.13382 cplx_x(405) -> enzyme_1AGPEAT1819Z1829Z12Z  (cytosol)

3863. enzymeForm_1AGPEAT1819Z1829Z12Z_rev_cplx_x(405)
   1.13382 cplx_x(405) -> enzyme_1AGPEAT1819Z1829Z12Z_rev  (cytosol)

3864. enzymeForm_1AGPEAT1819Z1835Z9Z12Z_cplx_x(405)
   1.13382 cplx_x(405) -> enzyme_1AGPEAT1819Z1835Z9Z12Z  (cytosol)

3865. enzymeForm_1AGPEAT1819Z1835Z9Z12Z_rev_cplx_x(405)
   1.13382 cplx_x(405) -> enzyme_1AGPEAT1819Z1835Z9Z12Z_rev  (cytosol)

3866. enzymeForm_1AGPEAT1819Z1845Z9Z12Z15Z_cplx_x(405)
   1.13382 cplx_x(405) -> enzyme_1AGPEAT1819Z1845Z9Z12Z15Z  (cytosol)

3867. enzymeForm_1AGPEAT1819Z1845Z9Z12Z15Z_rev_cplx_x(405)
   1.13382 cplx_x(405) -> enzyme_1AGPEAT1819Z1845Z9Z12Z15Z_rev  (cytosol)

3868. enzymeForm_1AGPEAT1829Z12Z1835Z9Z12Z_cplx_x(405)
   1.13382 cplx_x(405) -> enzyme_1AGPEAT1829Z12Z1835Z9Z12Z  (cytosol)

3869. enzymeForm_1AGPEAT1829Z12Z1835Z9Z12Z_rev_cplx_x(405)
   1.13382 cplx_x(405) -> enzyme_1AGPEAT1829Z12Z1835Z9Z12Z_rev  (cytosol)

3870. cplxForm_x(404)
   protein_Cre05.g248150 -> cplx_x(404)  (cytosol)

3871. enzymeForm_1AGPEAT1801819Z_cplx_x(404)
   1.50412 cplx_x(404) -> enzyme_1AGPEAT1801819Z  (cytosol)

3872. enzymeForm_1AGPEAT1801819Z_rev_cplx_x(404)
   1.50412 cplx_x(404) -> enzyme_1AGPEAT1801819Z_rev  (cytosol)

3873. enzymeForm_1AGPEAT1801829Z12Z_cplx_x(404)
   1.50412 cplx_x(404) -> enzyme_1AGPEAT1801829Z12Z  (cytosol)

3874. enzymeForm_1AGPEAT1801829Z12Z_rev_cplx_x(404)
   1.50412 cplx_x(404) -> enzyme_1AGPEAT1801829Z12Z_rev  (cytosol)

3875. enzymeForm_1AGPEAT1801835Z9Z12Z_cplx_x(404)
   1.50412 cplx_x(404) -> enzyme_1AGPEAT1801835Z9Z12Z  (cytosol)

3876. enzymeForm_1AGPEAT1801835Z9Z12Z_rev_cplx_x(404)
   1.50412 cplx_x(404) -> enzyme_1AGPEAT1801835Z9Z12Z_rev  (cytosol)

3877. enzymeForm_1AGPEAT1801845Z9Z12Z15Z_cplx_x(404)
   1.50412 cplx_x(404) -> enzyme_1AGPEAT1801845Z9Z12Z15Z  (cytosol)

3878. enzymeForm_1AGPEAT1801845Z9Z12Z15Z_rev_cplx_x(404)
   1.50412 cplx_x(404) -> enzyme_1AGPEAT1801845Z9Z12Z15Z_rev  (cytosol)

3879. enzymeForm_1AGPEAT18111Z1819Z_cplx_x(404)
   1.50412 cplx_x(404) -> enzyme_1AGPEAT18111Z1819Z  (cytosol)

3880. enzymeForm_1AGPEAT18111Z1819Z_rev_cplx_x(404)
   1.50412 cplx_x(404) -> enzyme_1AGPEAT18111Z1819Z_rev  (cytosol)

3881. enzymeForm_1AGPEAT18111Z1829Z12Z_cplx_x(404)
   1.50412 cplx_x(404) -> enzyme_1AGPEAT18111Z1829Z12Z  (cytosol)

3882. enzymeForm_1AGPEAT18111Z1829Z12Z_rev_cplx_x(404)
   1.50412 cplx_x(404) -> enzyme_1AGPEAT18111Z1829Z12Z_rev  (cytosol)

3883. enzymeForm_1AGPEAT18111Z1835Z9Z12Z_cplx_x(404)
   1.50412 cplx_x(404) -> enzyme_1AGPEAT18111Z1835Z9Z12Z  (cytosol)

3884. enzymeForm_1AGPEAT18111Z1835Z9Z12Z_rev_cplx_x(404)
   1.50412 cplx_x(404) -> enzyme_1AGPEAT18111Z1835Z9Z12Z_rev  (cytosol)

3885. enzymeForm_1AGPEAT18111Z1845Z9Z12Z15Z_cplx_x(404)
   1.50412 cplx_x(404) -> enzyme_1AGPEAT18111Z1845Z9Z12Z15Z  (cytosol)

3886. enzymeForm_1AGPEAT18111Z1845Z9Z12Z15Z_rev_cplx_x(404)
   1.50412 cplx_x(404) -> enzyme_1AGPEAT18111Z1845Z9Z12Z15Z_rev  (cytosol)

3887. enzymeForm_1AGPEAT1819Z1819Z_cplx_x(404)
   1.50412 cplx_x(404) -> enzyme_1AGPEAT1819Z1819Z  (cytosol)

3888. enzymeForm_1AGPEAT1819Z1819Z_rev_cplx_x(404)
   1.50412 cplx_x(404) -> enzyme_1AGPEAT1819Z1819Z_rev  (cytosol)

3889. enzymeForm_1AGPEAT1819Z1829Z12Z_cplx_x(404)
   1.50412 cplx_x(404) -> enzyme_1AGPEAT1819Z1829Z12Z  (cytosol)

3890. enzymeForm_1AGPEAT1819Z1829Z12Z_rev_cplx_x(404)
   1.50412 cplx_x(404) -> enzyme_1AGPEAT1819Z1829Z12Z_rev  (cytosol)

3891. enzymeForm_1AGPEAT1819Z1835Z9Z12Z_cplx_x(404)
   1.50412 cplx_x(404) -> enzyme_1AGPEAT1819Z1835Z9Z12Z  (cytosol)

3892. enzymeForm_1AGPEAT1819Z1835Z9Z12Z_rev_cplx_x(404)
   1.50412 cplx_x(404) -> enzyme_1AGPEAT1819Z1835Z9Z12Z_rev  (cytosol)

3893. enzymeForm_1AGPEAT1819Z1845Z9Z12Z15Z_cplx_x(404)
   1.50412 cplx_x(404) -> enzyme_1AGPEAT1819Z1845Z9Z12Z15Z  (cytosol)

3894. enzymeForm_1AGPEAT1819Z1845Z9Z12Z15Z_rev_cplx_x(404)
   1.50412 cplx_x(404) -> enzyme_1AGPEAT1819Z1845Z9Z12Z15Z_rev  (cytosol)

3895. enzymeForm_1AGPEAT1829Z12Z1835Z9Z12Z_cplx_x(404)
   1.50412 cplx_x(404) -> enzyme_1AGPEAT1829Z12Z1835Z9Z12Z  (cytosol)

3896. enzymeForm_1AGPEAT1829Z12Z1835Z9Z12Z_rev_cplx_x(404)
   1.50412 cplx_x(404) -> enzyme_1AGPEAT1829Z12Z1835Z9Z12Z_rev  (cytosol)

3897. cplxForm_x(408)
   protein_Cre10.g419800 -> cplx_x(408)  (cytosol)

3898. enzymeForm_CDIPT18111Z160_cplx_x(408)
   2.04196 cplx_x(408) -> enzyme_CDIPT18111Z160  (cytosol)

3899. enzymeForm_CDIPT18111Z160_rev_cplx_x(408)
   2.04196 cplx_x(408) -> enzyme_CDIPT18111Z160_rev  (cytosol)

3900. enzymeForm_CDIPT1819Z160_cplx_x(408)
   2.04196 cplx_x(408) -> enzyme_CDIPT1819Z160  (cytosol)

3901. enzymeForm_CDIPT1819Z160_rev_cplx_x(408)
   2.04196 cplx_x(408) -> enzyme_CDIPT1819Z160_rev  (cytosol)

3902. cplxForm_x(410)
   protein_Cre12.g489050 -> cplx_x(410)  (cytosol)

3903. enzymeForm_CDPDAGS18111Z160_cplx_x(410)
   1.55254 cplx_x(410) -> enzyme_CDPDAGS18111Z160  (cytosol)

3904. enzymeForm_CDPDAGS18111Z160_rev_cplx_x(410)
   1.55254 cplx_x(410) -> enzyme_CDPDAGS18111Z160_rev  (cytosol)

3905. enzymeForm_CDPDAGS1819Z160_cplx_x(410)
   1.55254 cplx_x(410) -> enzyme_CDPDAGS1819Z160  (cytosol)

3906. enzymeForm_CDPDAGS1819Z160_rev_cplx_x(410)
   1.55254 cplx_x(410) -> enzyme_CDPDAGS1819Z160_rev  (cytosol)

3907. cplxForm_x(409)
   protein_Cre03.g186200 -> cplx_x(409)  (cytosol)

3908. enzymeForm_CDPDAGS18111Z160_cplx_x(409)
   1.27473 cplx_x(409) -> enzyme_CDPDAGS18111Z160  (cytosol)

3909. enzymeForm_CDPDAGS18111Z160_rev_cplx_x(409)
   1.27473 cplx_x(409) -> enzyme_CDPDAGS18111Z160_rev  (cytosol)

3910. enzymeForm_CDPDAGS1819Z160_cplx_x(409)
   1.27473 cplx_x(409) -> enzyme_CDPDAGS1819Z160  (cytosol)

3911. enzymeForm_CDPDAGS1819Z160_rev_cplx_x(409)
   1.27473 cplx_x(409) -> enzyme_CDPDAGS1819Z160_rev  (cytosol)

3912. cplxForm_x(411)
   protein_Cre06.g291600 -> cplx_x(411)  (cytosol)

3913. enzymeForm_ETHAK_cplx_x(411)
   1.33771 cplx_x(411) -> enzyme_ETHAK  (cytosol)

3914. enzymeForm_ETHAK_rev_cplx_x(411)
   1.33771 cplx_x(411) -> enzyme_ETHAK_rev  (cytosol)

3915. cplxForm_x(412)
   protein_Cre12.g538450 -> cplx_x(412)  (cytosol)

3916. enzymeForm_ETHAPT1801819Z_cplx_x(412)
   1.4679 cplx_x(412) -> enzyme_ETHAPT1801819Z  (cytosol)

3917. enzymeForm_ETHAPT1801819Z_rev_cplx_x(412)
   1.4679 cplx_x(412) -> enzyme_ETHAPT1801819Z_rev  (cytosol)

3918. enzymeForm_ETHAPT18111Z1819Z_cplx_x(412)
   1.4679 cplx_x(412) -> enzyme_ETHAPT18111Z1819Z  (cytosol)

3919. enzymeForm_ETHAPT18111Z1819Z_rev_cplx_x(412)
   1.4679 cplx_x(412) -> enzyme_ETHAPT18111Z1819Z_rev  (cytosol)

3920. enzymeForm_ETHAPT1819Z1819Z_cplx_x(412)
   1.4679 cplx_x(412) -> enzyme_ETHAPT1819Z1819Z  (cytosol)

3921. enzymeForm_ETHAPT1819Z1819Z_rev_cplx_x(412)
   1.4679 cplx_x(412) -> enzyme_ETHAPT1819Z1819Z_rev  (cytosol)

3922. cplxForm_x(414)
   protein_Cre16.g683850 -> cplx_x(414)  (cytosol)

3923. enzymeForm_GPDDA2_cplx_x(414)
   1.45979 cplx_x(414) -> enzyme_GPDDA2  (cytosol)

3924. enzymeForm_GPDDA2_rev_cplx_x(414)
   1.45979 cplx_x(414) -> enzyme_GPDDA2_rev  (cytosol)

3925. cplxForm_x(415)
   protein_Cre16.g683900 -> cplx_x(415)  (cytosol)

3926. enzymeForm_GPDDA2_cplx_x(415)
   1.46257 cplx_x(415) -> enzyme_GPDDA2  (cytosol)

3927. enzymeForm_GPDDA2_rev_cplx_x(415)
   1.46257 cplx_x(415) -> enzyme_GPDDA2_rev  (cytosol)

3928. cplxForm_x(416)
   protein_Cre17.g699850 -> cplx_x(416)  (cytosol)

3929. enzymeForm_GPDDA2_cplx_x(416)
   1.43519 cplx_x(416) -> enzyme_GPDDA2  (cytosol)

3930. enzymeForm_GPDDA2_rev_cplx_x(416)
   1.43519 cplx_x(416) -> enzyme_GPDDA2_rev  (cytosol)

3931. cplxForm_x(413)
   protein_Cre03.g203600 -> cplx_x(413)  (cytosol)

3932. enzymeForm_GPDDA2_cplx_x(413)
   1.35015 cplx_x(413) -> enzyme_GPDDA2  (cytosol)

3933. enzymeForm_GPDDA2_rev_cplx_x(413)
   1.35015 cplx_x(413) -> enzyme_GPDDA2_rev  (cytosol)

3934. cplxForm_x(418)
   protein_Cre06.g262400 -> cplx_x(418)  (cytosol)

3935. enzymeForm_LPLPS1AGPE180_cplx_x(418)
   0.46569 cplx_x(418) -> enzyme_LPLPS1AGPE180  (cytosol)

3936. enzymeForm_LPLPS1AGPE180_rev_cplx_x(418)
   0.46569 cplx_x(418) -> enzyme_LPLPS1AGPE180_rev  (cytosol)

3937. enzymeForm_LPLPS1AGPE18111Z_cplx_x(418)
   0.46569 cplx_x(418) -> enzyme_LPLPS1AGPE18111Z  (cytosol)

3938. enzymeForm_LPLPS1AGPE18111Z_rev_cplx_x(418)
   0.46569 cplx_x(418) -> enzyme_LPLPS1AGPE18111Z_rev  (cytosol)

3939. enzymeForm_LPLPS1AGPE1819Z_cplx_x(418)
   0.46569 cplx_x(418) -> enzyme_LPLPS1AGPE1819Z  (cytosol)

3940. enzymeForm_LPLPS1AGPE1819Z_rev_cplx_x(418)
   0.46569 cplx_x(418) -> enzyme_LPLPS1AGPE1819Z_rev  (cytosol)

3941. enzymeForm_LPLPS1AGPE1829Z12Z_cplx_x(418)
   0.46569 cplx_x(418) -> enzyme_LPLPS1AGPE1829Z12Z  (cytosol)

3942. enzymeForm_LPLPS1AGPE1829Z12Z_rev_cplx_x(418)
   0.46569 cplx_x(418) -> enzyme_LPLPS1AGPE1829Z12Z_rev  (cytosol)

3943. cplxForm_x(417)
   protein_Cre03.g164350 -> cplx_x(417)  (cytosol)

3944. enzymeForm_LPLPS1AGPE180_cplx_x(417)
   2.23239 cplx_x(417) -> enzyme_LPLPS1AGPE180  (cytosol)

3945. enzymeForm_LPLPS1AGPE180_rev_cplx_x(417)
   2.23239 cplx_x(417) -> enzyme_LPLPS1AGPE180_rev  (cytosol)

3946. enzymeForm_LPLPS1AGPE18111Z_cplx_x(417)
   2.23239 cplx_x(417) -> enzyme_LPLPS1AGPE18111Z  (cytosol)

3947. enzymeForm_LPLPS1AGPE18111Z_rev_cplx_x(417)
   2.23239 cplx_x(417) -> enzyme_LPLPS1AGPE18111Z_rev  (cytosol)

3948. enzymeForm_LPLPS1AGPE1819Z_cplx_x(417)
   2.23239 cplx_x(417) -> enzyme_LPLPS1AGPE1819Z  (cytosol)

3949. enzymeForm_LPLPS1AGPE1819Z_rev_cplx_x(417)
   2.23239 cplx_x(417) -> enzyme_LPLPS1AGPE1819Z_rev  (cytosol)

3950. enzymeForm_LPLPS1AGPE1829Z12Z_cplx_x(417)
   2.23239 cplx_x(417) -> enzyme_LPLPS1AGPE1829Z12Z  (cytosol)

3951. enzymeForm_LPLPS1AGPE1829Z12Z_rev_cplx_x(417)
   2.23239 cplx_x(417) -> enzyme_LPLPS1AGPE1829Z12Z_rev  (cytosol)

3952. cplxForm_x(419)
   protein_Cre10.g425100 -> cplx_x(419)  (cytosol)

3953. enzymeForm_LPLPS1AGPE180_cplx_x(419)
   0.422866 cplx_x(419) -> enzyme_LPLPS1AGPE180  (cytosol)

3954. enzymeForm_LPLPS1AGPE180_rev_cplx_x(419)
   0.422866 cplx_x(419) -> enzyme_LPLPS1AGPE180_rev  (cytosol)

3955. enzymeForm_LPLPS1AGPE18111Z_cplx_x(419)
   0.422866 cplx_x(419) -> enzyme_LPLPS1AGPE18111Z  (cytosol)

3956. enzymeForm_LPLPS1AGPE18111Z_rev_cplx_x(419)
   0.422866 cplx_x(419) -> enzyme_LPLPS1AGPE18111Z_rev  (cytosol)

3957. enzymeForm_LPLPS1AGPE1819Z_cplx_x(419)
   0.422866 cplx_x(419) -> enzyme_LPLPS1AGPE1819Z  (cytosol)

3958. enzymeForm_LPLPS1AGPE1819Z_rev_cplx_x(419)
   0.422866 cplx_x(419) -> enzyme_LPLPS1AGPE1819Z_rev  (cytosol)

3959. enzymeForm_LPLPS1AGPE1829Z12Z_cplx_x(419)
   0.422866 cplx_x(419) -> enzyme_LPLPS1AGPE1829Z12Z  (cytosol)

3960. enzymeForm_LPLPS1AGPE1829Z12Z_rev_cplx_x(419)
   0.422866 cplx_x(419) -> enzyme_LPLPS1AGPE1829Z12Z_rev  (cytosol)

3961. enzymeForm_PLPSA21801819Z_cplx_x(419)
   0.422866 cplx_x(419) -> enzyme_PLPSA21801819Z  (cytosol)

3962. enzymeForm_PLPSA21801819Z_rev_cplx_x(419)
   0.422866 cplx_x(419) -> enzyme_PLPSA21801819Z_rev  (cytosol)

3963. enzymeForm_PLPSA21801829Z12Z_cplx_x(419)
   0.422866 cplx_x(419) -> enzyme_PLPSA21801829Z12Z  (cytosol)

3964. enzymeForm_PLPSA21801829Z12Z_rev_cplx_x(419)
   0.422866 cplx_x(419) -> enzyme_PLPSA21801829Z12Z_rev  (cytosol)

3965. enzymeForm_PLPSA21801835Z9Z12Z_cplx_x(419)
   0.422866 cplx_x(419) -> enzyme_PLPSA21801835Z9Z12Z  (cytosol)

3966. enzymeForm_PLPSA21801835Z9Z12Z_rev_cplx_x(419)
   0.422866 cplx_x(419) -> enzyme_PLPSA21801835Z9Z12Z_rev  (cytosol)

3967. enzymeForm_PLPSA21801845Z9Z12Z15Z_cplx_x(419)
   0.422866 cplx_x(419) -> enzyme_PLPSA21801845Z9Z12Z15Z  (cytosol)

3968. enzymeForm_PLPSA21801845Z9Z12Z15Z_rev_cplx_x(419)
   0.422866 cplx_x(419) -> enzyme_PLPSA21801845Z9Z12Z15Z_rev  (cytosol)

3969. enzymeForm_PLPSA218111Z1819Z_cplx_x(419)
   0.422866 cplx_x(419) -> enzyme_PLPSA218111Z1819Z  (cytosol)

3970. enzymeForm_PLPSA218111Z1819Z_rev_cplx_x(419)
   0.422866 cplx_x(419) -> enzyme_PLPSA218111Z1819Z_rev  (cytosol)

3971. enzymeForm_PLPSA218111Z1829Z12Z_cplx_x(419)
   0.422866 cplx_x(419) -> enzyme_PLPSA218111Z1829Z12Z  (cytosol)

3972. enzymeForm_PLPSA218111Z1829Z12Z_rev_cplx_x(419)
   0.422866 cplx_x(419) -> enzyme_PLPSA218111Z1829Z12Z_rev  (cytosol)

3973. enzymeForm_PLPSA218111Z1835Z9Z12Z_cplx_x(419)
   0.422866 cplx_x(419) -> enzyme_PLPSA218111Z1835Z9Z12Z  (cytosol)

3974. enzymeForm_PLPSA218111Z1835Z9Z12Z_rev_cplx_x(419)
   0.422866 cplx_x(419) -> enzyme_PLPSA218111Z1835Z9Z12Z_rev  (cytosol)

3975. enzymeForm_PLPSA218111Z1845Z9Z12Z15Z_cplx_x(419)
   0.422866 cplx_x(419) -> enzyme_PLPSA218111Z1845Z9Z12Z15Z  (cytosol)

3976. enzymeForm_PLPSA218111Z1845Z9Z12Z15Z_rev_cplx_x(419)
   0.422866 cplx_x(419) -> enzyme_PLPSA218111Z1845Z9Z12Z15Z_rev  (cytosol)

3977. enzymeForm_PLPSA21819Z1819Z_cplx_x(419)
   0.422866 cplx_x(419) -> enzyme_PLPSA21819Z1819Z  (cytosol)

3978. enzymeForm_PLPSA21819Z1819Z_rev_cplx_x(419)
   0.422866 cplx_x(419) -> enzyme_PLPSA21819Z1819Z_rev  (cytosol)

3979. enzymeForm_PLPSA21819Z1829Z12Z_cplx_x(419)
   0.422866 cplx_x(419) -> enzyme_PLPSA21819Z1829Z12Z  (cytosol)

3980. enzymeForm_PLPSA21819Z1829Z12Z_rev_cplx_x(419)
   0.422866 cplx_x(419) -> enzyme_PLPSA21819Z1829Z12Z_rev  (cytosol)

3981. enzymeForm_PLPSA21819Z1835Z9Z12Z_cplx_x(419)
   0.422866 cplx_x(419) -> enzyme_PLPSA21819Z1835Z9Z12Z  (cytosol)

3982. enzymeForm_PLPSA21819Z1835Z9Z12Z_rev_cplx_x(419)
   0.422866 cplx_x(419) -> enzyme_PLPSA21819Z1835Z9Z12Z_rev  (cytosol)

3983. enzymeForm_PLPSA21819Z1845Z9Z12Z15Z_cplx_x(419)
   0.422866 cplx_x(419) -> enzyme_PLPSA21819Z1845Z9Z12Z15Z  (cytosol)

3984. enzymeForm_PLPSA21819Z1845Z9Z12Z15Z_rev_cplx_x(419)
   0.422866 cplx_x(419) -> enzyme_PLPSA21819Z1845Z9Z12Z15Z_rev  (cytosol)

3985. enzymeForm_PLPSA21829Z12Z1835Z9Z12Z_cplx_x(419)
   0.422866 cplx_x(419) -> enzyme_PLPSA21829Z12Z1835Z9Z12Z  (cytosol)

3986. enzymeForm_PLPSA21829Z12Z1835Z9Z12Z_rev_cplx_x(419)
   0.422866 cplx_x(419) -> enzyme_PLPSA21829Z12Z1835Z9Z12Z_rev  (cytosol)

3987. cplxForm_x(420)
   protein_Cre12.g539000 -> cplx_x(420)  (cytosol)

3988. enzymeForm_PETHCT_cplx_x(420)
   1.31106 cplx_x(420) -> enzyme_PETHCT  (cytosol)

3989. enzymeForm_PETHCT_rev_cplx_x(420)
   1.31106 cplx_x(420) -> enzyme_PETHCT_rev  (cytosol)

3990. cplxForm_x(421)
   protein_Cre02.g095106 -> cplx_x(421)  (cytosol)

3991. enzymeForm_PGPS18111Z160_cplx_x(421)
   1.96534 cplx_x(421) -> enzyme_PGPS18111Z160  (cytosol)

3992. enzymeForm_PGPS18111Z160_rev_cplx_x(421)
   1.96534 cplx_x(421) -> enzyme_PGPS18111Z160_rev  (cytosol)

3993. enzymeForm_PGPS1819Z160_cplx_x(421)
   1.96534 cplx_x(421) -> enzyme_PGPS1819Z160  (cytosol)

3994. enzymeForm_PGPS1819Z160_rev_cplx_x(421)
   1.96534 cplx_x(421) -> enzyme_PGPS1819Z160_rev  (cytosol)

3995. cplxForm_x(423)
   protein_Cre13.g604700 -> cplx_x(423)  (cytosol)

3996. enzymeForm_PGPS18111Z160_cplx_x(423)
   1.66334 cplx_x(423) -> enzyme_PGPS18111Z160  (cytosol)

3997. enzymeForm_PGPS18111Z160_rev_cplx_x(423)
   1.66334 cplx_x(423) -> enzyme_PGPS18111Z160_rev  (cytosol)

3998. enzymeForm_PGPS1819Z160_cplx_x(423)
   1.66334 cplx_x(423) -> enzyme_PGPS1819Z160  (cytosol)

3999. enzymeForm_PGPS1819Z160_rev_cplx_x(423)
   1.66334 cplx_x(423) -> enzyme_PGPS1819Z160_rev  (cytosol)

4000. cplxForm_x(422)
   protein_Cre03.g162601 -> cplx_x(422)  (cytosol)

4001. enzymeForm_PGPS18111Z160_cplx_x(422)
   1.80913 cplx_x(422) -> enzyme_PGPS18111Z160  (cytosol)

4002. enzymeForm_PGPS18111Z160_rev_cplx_x(422)
   1.80913 cplx_x(422) -> enzyme_PGPS18111Z160_rev  (cytosol)

4003. enzymeForm_PGPS1819Z160_cplx_x(422)
   1.80913 cplx_x(422) -> enzyme_PGPS1819Z160  (cytosol)

4004. enzymeForm_PGPS1819Z160_rev_cplx_x(422)
   1.80913 cplx_x(422) -> enzyme_PGPS1819Z160_rev  (cytosol)

4005. cplxForm_x(424)
   protein_Cre02.g095000 -> cplx_x(424)  (cytosol)

4006. enzymeForm_PLPSA21801819Z_cplx_x(424)
   3.13636 cplx_x(424) -> enzyme_PLPSA21801819Z  (cytosol)

4007. enzymeForm_PLPSA21801819Z_rev_cplx_x(424)
   3.13636 cplx_x(424) -> enzyme_PLPSA21801819Z_rev  (cytosol)

4008. enzymeForm_PLPSA21801829Z12Z_cplx_x(424)
   3.13636 cplx_x(424) -> enzyme_PLPSA21801829Z12Z  (cytosol)

4009. enzymeForm_PLPSA21801829Z12Z_rev_cplx_x(424)
   3.13636 cplx_x(424) -> enzyme_PLPSA21801829Z12Z_rev  (cytosol)

4010. enzymeForm_PLPSA21801835Z9Z12Z_cplx_x(424)
   3.13636 cplx_x(424) -> enzyme_PLPSA21801835Z9Z12Z  (cytosol)

4011. enzymeForm_PLPSA21801835Z9Z12Z_rev_cplx_x(424)
   3.13636 cplx_x(424) -> enzyme_PLPSA21801835Z9Z12Z_rev  (cytosol)

4012. enzymeForm_PLPSA21801845Z9Z12Z15Z_cplx_x(424)
   3.13636 cplx_x(424) -> enzyme_PLPSA21801845Z9Z12Z15Z  (cytosol)

4013. enzymeForm_PLPSA21801845Z9Z12Z15Z_rev_cplx_x(424)
   3.13636 cplx_x(424) -> enzyme_PLPSA21801845Z9Z12Z15Z_rev  (cytosol)

4014. enzymeForm_PLPSA218111Z1819Z_cplx_x(424)
   3.13636 cplx_x(424) -> enzyme_PLPSA218111Z1819Z  (cytosol)

4015. enzymeForm_PLPSA218111Z1819Z_rev_cplx_x(424)
   3.13636 cplx_x(424) -> enzyme_PLPSA218111Z1819Z_rev  (cytosol)

4016. enzymeForm_PLPSA218111Z1829Z12Z_cplx_x(424)
   3.13636 cplx_x(424) -> enzyme_PLPSA218111Z1829Z12Z  (cytosol)

4017. enzymeForm_PLPSA218111Z1829Z12Z_rev_cplx_x(424)
   3.13636 cplx_x(424) -> enzyme_PLPSA218111Z1829Z12Z_rev  (cytosol)

4018. enzymeForm_PLPSA218111Z1835Z9Z12Z_cplx_x(424)
   3.13636 cplx_x(424) -> enzyme_PLPSA218111Z1835Z9Z12Z  (cytosol)

4019. enzymeForm_PLPSA218111Z1835Z9Z12Z_rev_cplx_x(424)
   3.13636 cplx_x(424) -> enzyme_PLPSA218111Z1835Z9Z12Z_rev  (cytosol)

4020. enzymeForm_PLPSA218111Z1845Z9Z12Z15Z_cplx_x(424)
   3.13636 cplx_x(424) -> enzyme_PLPSA218111Z1845Z9Z12Z15Z  (cytosol)

4021. enzymeForm_PLPSA218111Z1845Z9Z12Z15Z_rev_cplx_x(424)
   3.13636 cplx_x(424) -> enzyme_PLPSA218111Z1845Z9Z12Z15Z_rev  (cytosol)

4022. enzymeForm_PLPSA21819Z1819Z_cplx_x(424)
   3.13636 cplx_x(424) -> enzyme_PLPSA21819Z1819Z  (cytosol)

4023. enzymeForm_PLPSA21819Z1819Z_rev_cplx_x(424)
   3.13636 cplx_x(424) -> enzyme_PLPSA21819Z1819Z_rev  (cytosol)

4024. enzymeForm_PLPSA21819Z1829Z12Z_cplx_x(424)
   3.13636 cplx_x(424) -> enzyme_PLPSA21819Z1829Z12Z  (cytosol)

4025. enzymeForm_PLPSA21819Z1829Z12Z_rev_cplx_x(424)
   3.13636 cplx_x(424) -> enzyme_PLPSA21819Z1829Z12Z_rev  (cytosol)

4026. enzymeForm_PLPSA21819Z1835Z9Z12Z_cplx_x(424)
   3.13636 cplx_x(424) -> enzyme_PLPSA21819Z1835Z9Z12Z  (cytosol)

4027. enzymeForm_PLPSA21819Z1835Z9Z12Z_rev_cplx_x(424)
   3.13636 cplx_x(424) -> enzyme_PLPSA21819Z1835Z9Z12Z_rev  (cytosol)

4028. enzymeForm_PLPSA21819Z1845Z9Z12Z15Z_cplx_x(424)
   3.13636 cplx_x(424) -> enzyme_PLPSA21819Z1845Z9Z12Z15Z  (cytosol)

4029. enzymeForm_PLPSA21819Z1845Z9Z12Z15Z_rev_cplx_x(424)
   3.13636 cplx_x(424) -> enzyme_PLPSA21819Z1845Z9Z12Z15Z_rev  (cytosol)

4030. enzymeForm_PLPSA21829Z12Z1835Z9Z12Z_cplx_x(424)
   3.13636 cplx_x(424) -> enzyme_PLPSA21829Z12Z1835Z9Z12Z  (cytosol)

4031. enzymeForm_PLPSA21829Z12Z1835Z9Z12Z_rev_cplx_x(424)
   3.13636 cplx_x(424) -> enzyme_PLPSA21829Z12Z1835Z9Z12Z_rev  (cytosol)

4032. cplxForm_x(425)
   protein_Cre13.g591900 -> cplx_x(425)  (cytosol)

4033. enzymeForm_PLPSD1801819Z_cplx_x(425)
   2.21322 cplx_x(425) -> enzyme_PLPSD1801819Z  (cytosol)

4034. enzymeForm_PLPSD1801819Z_rev_cplx_x(425)
   2.21322 cplx_x(425) -> enzyme_PLPSD1801819Z_rev  (cytosol)

4035. enzymeForm_PLPSD1801829Z12Z_cplx_x(425)
   2.21322 cplx_x(425) -> enzyme_PLPSD1801829Z12Z  (cytosol)

4036. enzymeForm_PLPSD1801829Z12Z_rev_cplx_x(425)
   2.21322 cplx_x(425) -> enzyme_PLPSD1801829Z12Z_rev  (cytosol)

4037. enzymeForm_PLPSD1801835Z9Z12Z_cplx_x(425)
   2.21322 cplx_x(425) -> enzyme_PLPSD1801835Z9Z12Z  (cytosol)

4038. enzymeForm_PLPSD1801835Z9Z12Z_rev_cplx_x(425)
   2.21322 cplx_x(425) -> enzyme_PLPSD1801835Z9Z12Z_rev  (cytosol)

4039. enzymeForm_PLPSD1801845Z9Z12Z15Z_cplx_x(425)
   2.21322 cplx_x(425) -> enzyme_PLPSD1801845Z9Z12Z15Z  (cytosol)

4040. enzymeForm_PLPSD1801845Z9Z12Z15Z_rev_cplx_x(425)
   2.21322 cplx_x(425) -> enzyme_PLPSD1801845Z9Z12Z15Z_rev  (cytosol)

4041. enzymeForm_PLPSD18111Z1819Z_cplx_x(425)
   2.21322 cplx_x(425) -> enzyme_PLPSD18111Z1819Z  (cytosol)

4042. enzymeForm_PLPSD18111Z1819Z_rev_cplx_x(425)
   2.21322 cplx_x(425) -> enzyme_PLPSD18111Z1819Z_rev  (cytosol)

4043. enzymeForm_PLPSD18111Z1829Z12Z_cplx_x(425)
   2.21322 cplx_x(425) -> enzyme_PLPSD18111Z1829Z12Z  (cytosol)

4044. enzymeForm_PLPSD18111Z1829Z12Z_rev_cplx_x(425)
   2.21322 cplx_x(425) -> enzyme_PLPSD18111Z1829Z12Z_rev  (cytosol)

4045. enzymeForm_PLPSD18111Z1835Z9Z12Z_cplx_x(425)
   2.21322 cplx_x(425) -> enzyme_PLPSD18111Z1835Z9Z12Z  (cytosol)

4046. enzymeForm_PLPSD18111Z1835Z9Z12Z_rev_cplx_x(425)
   2.21322 cplx_x(425) -> enzyme_PLPSD18111Z1835Z9Z12Z_rev  (cytosol)

4047. enzymeForm_PLPSD18111Z1845Z9Z12Z15Z_cplx_x(425)
   2.21322 cplx_x(425) -> enzyme_PLPSD18111Z1845Z9Z12Z15Z  (cytosol)

4048. enzymeForm_PLPSD18111Z1845Z9Z12Z15Z_rev_cplx_x(425)
   2.21322 cplx_x(425) -> enzyme_PLPSD18111Z1845Z9Z12Z15Z_rev  (cytosol)

4049. enzymeForm_PLPSD1819Z1819Z_cplx_x(425)
   2.21322 cplx_x(425) -> enzyme_PLPSD1819Z1819Z  (cytosol)

4050. enzymeForm_PLPSD1819Z1819Z_rev_cplx_x(425)
   2.21322 cplx_x(425) -> enzyme_PLPSD1819Z1819Z_rev  (cytosol)

4051. enzymeForm_PLPSD1819Z1829Z12Z_cplx_x(425)
   2.21322 cplx_x(425) -> enzyme_PLPSD1819Z1829Z12Z  (cytosol)

4052. enzymeForm_PLPSD1819Z1829Z12Z_rev_cplx_x(425)
   2.21322 cplx_x(425) -> enzyme_PLPSD1819Z1829Z12Z_rev  (cytosol)

4053. enzymeForm_PLPSD1819Z1835Z9Z12Z_cplx_x(425)
   2.21322 cplx_x(425) -> enzyme_PLPSD1819Z1835Z9Z12Z  (cytosol)

4054. enzymeForm_PLPSD1819Z1835Z9Z12Z_rev_cplx_x(425)
   2.21322 cplx_x(425) -> enzyme_PLPSD1819Z1835Z9Z12Z_rev  (cytosol)

4055. enzymeForm_PLPSD1819Z1845Z9Z12Z15Z_cplx_x(425)
   2.21322 cplx_x(425) -> enzyme_PLPSD1819Z1845Z9Z12Z15Z  (cytosol)

4056. enzymeForm_PLPSD1819Z1845Z9Z12Z15Z_rev_cplx_x(425)
   2.21322 cplx_x(425) -> enzyme_PLPSD1819Z1845Z9Z12Z15Z_rev  (cytosol)

4057. enzymeForm_PLPSD1829Z12Z1835Z9Z12Z_cplx_x(425)
   2.21322 cplx_x(425) -> enzyme_PLPSD1829Z12Z1835Z9Z12Z  (cytosol)

4058. enzymeForm_PLPSD1829Z12Z1835Z9Z12Z_rev_cplx_x(425)
   2.21322 cplx_x(425) -> enzyme_PLPSD1829Z12Z1835Z9Z12Z_rev  (cytosol)

4059. cplxForm_x(426)
   protein_Cre01.g038250 -> cplx_x(426)  (cytosol)

4060. enzymeForm_SERDC_cplx_x(426)
   1.25233 cplx_x(426) -> enzyme_SERDC  (cytosol)

4061. enzymeForm_SERDC_rev_cplx_x(426)
   1.25233 cplx_x(426) -> enzyme_SERDC_rev  (cytosol)

4062. enzymeForm_HDC_cplx_x(426)
   1.25233 cplx_x(426) -> enzyme_HDC  (cytosol)

4063. enzymeForm_HDC_rev_cplx_x(426)
   1.25233 cplx_x(426) -> enzyme_HDC_rev  (cytosol)

4064. cplxForm_x(427)
   protein_Cre13.g577450 -> cplx_x(427)  (cytosol)

4065. enzymeForm_G3PD3_cplx_x(427)
   0.969499 cplx_x(427) -> enzyme_G3PD3  (cytosol)

4066. enzymeForm_G3PD3_rev_cplx_x(427)
   0.969499 cplx_x(427) -> enzyme_G3PD3_rev  (cytosol)

4067. cplxForm_x(428)
   protein_Cre13.g607450 -> cplx_x(428)  (cytosol)

4068. enzymeForm_DHAPT_cplx_x(428)
   1.09329 cplx_x(428) -> enzyme_DHAPT  (cytosol)

4069. enzymeForm_DHAPT_rev_cplx_x(428)
   1.09329 cplx_x(428) -> enzyme_DHAPT_rev  (cytosol)

4070. cplxForm_x(430)
   protein_Cre09.g411900 -> cplx_x(430)  (cytosol)

4071. enzymeForm_GHMT_cplx_x(430)
   1.24622 cplx_x(430) -> enzyme_GHMT  (cytosol)

4072. enzymeForm_GHMT_rev_cplx_x(430)
   1.24622 cplx_x(430) -> enzyme_GHMT_rev  (cytosol)

4073. cplxForm_x(429)
   protein_Cre06.g293950 -> cplx_x(429)  (cytosol)

4074. enzymeForm_GHMT_cplx_x(429)
   1.23392 cplx_x(429) -> enzyme_GHMT  (cytosol)

4075. enzymeForm_GHMT_rev_cplx_x(429)
   1.23392 cplx_x(429) -> enzyme_GHMT_rev  (cytosol)

4076. cplxForm_x(431)
   protein_Cre16.g664550 -> cplx_x(431)  (cytosol)

4077. enzymeForm_GHMT_cplx_x(431)
   1.17304 cplx_x(431) -> enzyme_GHMT  (cytosol)

4078. enzymeForm_GHMT_rev_cplx_x(431)
   1.17304 cplx_x(431) -> enzyme_GHMT_rev  (cytosol)

4079. cplxForm_x(432)
   protein_Cre03.g146507 -> cplx_x(432)  (cytosol)

4080. enzymeForm_GLYATx_cplx_x(432)
   1.13173 cplx_x(432) -> enzyme_GLYATx  (cytosol)

4081. enzymeForm_GLYATx_rev_cplx_x(432)
   1.13173 cplx_x(432) -> enzyme_GLYATx_rev  (cytosol)

4082. cplxForm_x(434)
   protein_Cre16.g689700 -> cplx_x(434)  (cytosol)

4083. enzymeForm_GLYCOR_nadp_cplx_x(434)
   1.48686 cplx_x(434) -> enzyme_GLYCOR_nadp  (cytosol)

4084. enzymeForm_GLYCOR_nadp_rev_cplx_x(434)
   1.48686 cplx_x(434) -> enzyme_GLYCOR_nadp_rev  (cytosol)

4085. enzymeForm_LALDD2_cplx_x(434)
   1.48686 cplx_x(434) -> enzyme_LALDD2  (cytosol)

4086. enzymeForm_LALDD2_rev_cplx_x(434)
   1.48686 cplx_x(434) -> enzyme_LALDD2_rev  (cytosol)

4087. cplxForm_x(433)
   protein_Cre02.g087300 -> cplx_x(433)  (cytosol)

4088. enzymeForm_GLYCOR_nadp_cplx_x(433)
   1.66232 cplx_x(433) -> enzyme_GLYCOR_nadp  (cytosol)

4089. enzymeForm_GLYCOR_nadp_rev_cplx_x(433)
   1.66232 cplx_x(433) -> enzyme_GLYCOR_nadp_rev  (cytosol)

4090. cplxForm_x(435)
   protein_Cre01.g005150 -> cplx_x(435)  (cytosol)

4091. enzymeForm_SGAT_cplx_x(435)
   1.32119 cplx_x(435) -> enzyme_SGAT  (cytosol)

4092. enzymeForm_SGAT_rev_cplx_x(435)
   1.32119 cplx_x(435) -> enzyme_SGAT_rev  (cytosol)

4093. enzymeForm_SPTA_cplx_x(435)
   1.32119 cplx_x(435) -> enzyme_SPTA  (cytosol)

4094. enzymeForm_SPTA_rev_cplx_x(435)
   1.32119 cplx_x(435) -> enzyme_SPTA_rev  (cytosol)

4095. enzymeForm_GLYTA_cplx_x(435)
   1.32119 cplx_x(435) -> enzyme_GLYTA  (cytosol)

4096. enzymeForm_GLYTA_rev_cplx_x(435)
   1.32119 cplx_x(435) -> enzyme_GLYTA_rev  (cytosol)

4097. cplxForm_x(441)
   protein_Cre06.g278101 -> cplx_x(441)  (cytosol)

4098. enzymeForm_SERR_cplx_x(441)
   1.68208 cplx_x(441) -> enzyme_SERR  (cytosol)

4099. enzymeForm_SERR_rev_cplx_x(441)
   1.68208 cplx_x(441) -> enzyme_SERR_rev  (cytosol)

4100. enzymeForm_THRAL2_cplx_x(441)
   1.68208 cplx_x(441) -> enzyme_THRAL2  (cytosol)

4101. enzymeForm_THRAL2_rev_cplx_x(441)
   1.68208 cplx_x(441) -> enzyme_THRAL2_rev  (cytosol)

4102. cplxForm_x(442)
   protein_Cre18.g749847 -> cplx_x(442)  (cytosol)

4103. enzymeForm_DHLDH_cplx_x(442)
   1.25088 cplx_x(442) -> enzyme_DHLDH  (cytosol)

4104. enzymeForm_DHLDH_rev_cplx_x(442)
   1.25088 cplx_x(442) -> enzyme_DHLDH_rev  (cytosol)

4105. enzymeForm_PDHe3mr_cplx_x(442)
   1.25088 cplx_x(442) -> enzyme_PDHe3mr  (cytosol)

4106. enzymeForm_PDHe3mr_rev_cplx_x(442)
   1.25088 cplx_x(442) -> enzyme_PDHe3mr_rev  (cytosol)

4107. cplxForm_x(444)x(443)
   protein_Cre06.g288700 + protein_Cre12.g559950 -> cplx_x(444)x(443)  (cytosol)

4108. enzymeForm_GCLDH_cplx_x(444)x(443)
   0.608187 cplx_x(444)x(443) -> enzyme_GCLDH  (cytosol)

4109. enzymeForm_GCLDH_rev_cplx_x(444)x(443)
   0.608187 cplx_x(444)x(443) -> enzyme_GCLDH_rev  (cytosol)

4110. cplxForm_x(445)
   protein_Cre06.g295450 -> cplx_x(445)  (cytosol)

4111. enzymeForm_GLYCDH_cplx_x(445)
   1.40982 cplx_x(445) -> enzyme_GLYCDH  (cytosol)

4112. enzymeForm_GLYCDH_rev_cplx_x(445)
   1.40982 cplx_x(445) -> enzyme_GLYCDH_rev  (cytosol)

4113. enzymeForm_GLYCLTD_cplx_x(445)
   1.40982 cplx_x(445) -> enzyme_GLYCLTD  (cytosol)

4114. enzymeForm_GLYCLTD_rev_cplx_x(445)
   1.40982 cplx_x(445) -> enzyme_GLYCLTD_rev  (cytosol)

4115. enzymeForm_GLYDH_cplx_x(445)
   1.40982 cplx_x(445) -> enzyme_GLYDH  (cytosol)

4116. enzymeForm_GLYDH_rev_cplx_x(445)
   1.40982 cplx_x(445) -> enzyme_GLYDH_rev  (cytosol)

4117. cplxForm_x(447)x(446)
   protein_Cre06.g253350 + protein_Cre12.g534800 -> cplx_x(447)x(446)  (cytosol)

4118. enzymeForm_GLYDHD_cplx_x(447)x(446)
   0.640335 cplx_x(447)x(446) -> enzyme_GLYDHD  (cytosol)

4119. enzymeForm_GLYDHD_rev_cplx_x(447)x(446)
   0.640335 cplx_x(447)x(446) -> enzyme_GLYDHD_rev  (cytosol)

4120. cplxForm_x(450)
   protein_Cre10.g433000 -> cplx_x(450)  (cytosol)

4121. enzymeForm_GLYTL_cplx_x(450)
   0.682689 cplx_x(450) -> enzyme_GLYTL  (cytosol)

4122. enzymeForm_GLYTL_rev_cplx_x(450)
   0.682689 cplx_x(450) -> enzyme_GLYTL_rev  (cytosol)

4123. cplxForm_x(449)
   protein_Cre05.g233800 -> cplx_x(449)  (cytosol)

4124. enzymeForm_GLYTL_cplx_x(449)
   0.94355 cplx_x(449) -> enzyme_GLYTL  (cytosol)

4125. enzymeForm_GLYTL_rev_cplx_x(449)
   0.94355 cplx_x(449) -> enzyme_GLYTL_rev  (cytosol)

4126. enzymeForm_GLYTLm_cplx_x(449)
   0.94355 cplx_x(449) -> enzyme_GLYTLm  (cytosol)

4127. enzymeForm_GLYTLm_rev_cplx_x(449)
   0.94355 cplx_x(449) -> enzyme_GLYTLm_rev  (cytosol)

4128. cplxForm_x(456)
   protein_Cre02.g082877 -> cplx_x(456)  (cytosol)

4129. enzymeForm_SERTL_cplx_x(456)
   0.986134 cplx_x(456) -> enzyme_SERTL  (cytosol)

4130. enzymeForm_SERTL_rev_cplx_x(456)
   0.986134 cplx_x(456) -> enzyme_SERTL_rev  (cytosol)

4131. enzymeForm_SECYSTL_cplx_x(456)
   0.986134 cplx_x(456) -> enzyme_SECYSTL  (cytosol)

4132. enzymeForm_SECYSTL_rev_cplx_x(456)
   0.986134 cplx_x(456) -> enzyme_SECYSTL_rev  (cytosol)

4133. cplxForm_x(457)
   protein_Cre03.g189400 -> cplx_x(457)  (cytosol)

4134. enzymeForm_SERTL_cplx_x(457)
   1.2456 cplx_x(457) -> enzyme_SERTL  (cytosol)

4135. enzymeForm_SERTL_rev_cplx_x(457)
   1.2456 cplx_x(457) -> enzyme_SERTL_rev  (cytosol)

4136. enzymeForm_SECYSTL_cplx_x(457)
   1.2456 cplx_x(457) -> enzyme_SECYSTL  (cytosol)

4137. enzymeForm_SECYSTL_rev_cplx_x(457)
   1.2456 cplx_x(457) -> enzyme_SECYSTL_rev  (cytosol)

4138. cplxForm_x(455)
   protein_Cre02.g082825 -> cplx_x(455)  (cytosol)

4139. enzymeForm_SERTL_cplx_x(455)
   2.4947 cplx_x(455) -> enzyme_SERTL  (cytosol)

4140. enzymeForm_SERTL_rev_cplx_x(455)
   2.4947 cplx_x(455) -> enzyme_SERTL_rev  (cytosol)

4141. enzymeForm_SECYSTL_cplx_x(455)
   2.4947 cplx_x(455) -> enzyme_SECYSTL  (cytosol)

4142. enzymeForm_SECYSTL_rev_cplx_x(455)
   2.4947 cplx_x(455) -> enzyme_SECYSTL_rev  (cytosol)

4143. cplxForm_x(460)
   protein_Cre10.g421600 -> cplx_x(460)  (cytosol)

4144. enzymeForm_THRTL_cplx_x(460)
   1.01227 cplx_x(460) -> enzyme_THRTL  (cytosol)

4145. enzymeForm_THRTL_rev_cplx_x(460)
   1.01227 cplx_x(460) -> enzyme_THRTL_rev  (cytosol)

4146. cplxForm_x(459)
   protein_Cre06.g273300 -> cplx_x(459)  (cytosol)

4147. enzymeForm_THRTL_cplx_x(459)
   0.916916 cplx_x(459) -> enzyme_THRTL  (cytosol)

4148. enzymeForm_THRTL_rev_cplx_x(459)
   0.916916 cplx_x(459) -> enzyme_THRTL_rev  (cytosol)

4149. enzymeForm_THRTLm_cplx_x(459)
   0.916916 cplx_x(459) -> enzyme_THRTLm  (cytosol)

4150. enzymeForm_THRTLm_rev_cplx_x(459)
   0.916916 cplx_x(459) -> enzyme_THRTLm_rev  (cytosol)

4151. cplxForm_x(465)
   protein_Cre06.g262050 -> cplx_x(465)  (cytosol)

4152. enzymeForm_A1E_cplx_x(465)
   1.49948 cplx_x(465) -> enzyme_A1E  (cytosol)

4153. enzymeForm_A1E_rev_cplx_x(465)
   1.49948 cplx_x(465) -> enzyme_A1E_rev  (cytosol)

4154. cplxForm_x(466)
   protein_Cre12.g513200 -> cplx_x(466)  (cytosol)

4155. enzymeForm_ENO_cplx_x(466)
   1.26684 cplx_x(466) -> enzyme_ENO  (cytosol)

4156. enzymeForm_ENO_rev_cplx_x(466)
   1.26684 cplx_x(466) -> enzyme_ENO_rev  (cytosol)

4157. enzymeForm_ENOf_cplx_x(466)
   1.26684 cplx_x(466) -> enzyme_ENOf  (cytosol)

4158. enzymeForm_ENOf_rev_cplx_x(466)
   1.26684 cplx_x(466) -> enzyme_ENOf_rev  (cytosol)

4159. enzymeForm_ENOm_cplx_x(466)
   1.26684 cplx_x(466) -> enzyme_ENOm  (cytosol)

4160. enzymeForm_ENOm_rev_cplx_x(466)
   1.26684 cplx_x(466) -> enzyme_ENOm_rev  (cytosol)

4161. cplxForm_x(168)
   protein_Cre02.g093450 -> cplx_x(168)  (cytosol)

4162. enzymeForm_FBAf_cplx_x(168)
   1.55873 cplx_x(168) -> enzyme_FBAf  (cytosol)

4163. enzymeForm_FBAf_rev_cplx_x(168)
   1.55873 cplx_x(168) -> enzyme_FBAf_rev  (cytosol)

4164. enzymeForm_FBAm_cplx_x(168)
   1.55873 cplx_x(168) -> enzyme_FBAm  (cytosol)